Pathway: Metabolic pathways - Neorhizobium galegae bv. officinalis bv. officinalis HAMBI 1141 (part 1 of 9)
KEGG pathway ngl01100
Organism: Neorhizobium galegae bv. officinalis bv. officinalis HAMBI 1141 (Prokaryotes > Bacteria > Alphaproteobacteria > Neorhizobium)
Projected from a reference pathway through KEGG orthologs, so not all of it need apply to this organism.
Class: Pathway map

[Fatty acid biosynthesis, elongation (module M00083, complete in this genome)]
Step 1: Acetyl-[acyl-carrier protein] + Malonyl-[acyl-carrier protein] <=> Acetoacetyl-[acp]. Acetyl-[acyl-carrier protein] + Malonyl-[acyl-carrier protein] <=> Acetoacetyl-[acp] + CO2 + Acyl-carrier protein (R04355, EC 2.3.1.179, 2.3.1.41). Catalysed by 3-oxoacyl-[acyl-carrier-protein] synthase I: RG1141_CH41490; 3-oxoacyl-[acyl-carrier-protein] synthase II: RG1141_CH10240, RG1141_CH19410, RG1141_CH19420, RG1141_CH21910.
Step 2: Acetoacetyl-[acp] <=> (3R)-3-Hydroxybutanoyl-[acyl-carrier protein]. (3R)-3-Hydroxybutanoyl-[acyl-carrier protein] + NADP+ <=> Acetoacetyl-[acp] + NADPH + H+ (R04533, EC 1.1.1.100). Catalysed by 3-oxoacyl-[acyl-carrier protein] reductase: RG1141_CH08980, RG1141_CH10220, RG1141_CH22330, RG1141_CH30880, RG1141_PA04600, RG1141_PA08000, RG1141_PA08430, RG1141_PA11920, RG1141_PA12250, RG1141_PA14160, RG1141_PB01200.
Step 3: (3R)-3-Hydroxybutanoyl-[acyl-carrier protein] <=> But-2-enoyl-[acyl-carrier protein]. (3R)-3-Hydroxybutanoyl-[acyl-carrier protein] <=> But-2-enoyl-[acyl-carrier protein] + H2O (R04428, EC 4.2.1.59). Catalysed by 3-hydroxyacyl-[acyl-carrier protein] dehydratase / trans-2-decenoyl-[acyl-carrier protein] isomerase: RG1141_CH41500; 3-hydroxyacyl-[acyl-carrier-protein] dehydratase: fabZ (RG1141_CH15420), RG1141_CH19430.
Step 4: But-2-enoyl-[acyl-carrier protein] <=> Butyryl-[acp]. Butyryl-[acp] + NAD+ <=> But-2-enoyl-[acyl-carrier protein] + NADH + H+ (R04429, EC 1.3.1.9). Catalysed by enoyl-[acyl-carrier protein] reductase I: RG1141_CH05900, RG1141_CH41480. Alternatively: Butyryl-[acp] + NADP+ <=> But-2-enoyl-[acyl-carrier protein] + NADPH + H+ (R04430, EC 1.3.1.10). Catalysed by enoyl-[acyl-carrier protein] reductase I: RG1141_CH05900, RG1141_CH41480.
Step 5: Butyryl-[acp] + Malonyl-[acyl-carrier protein] <=> 3-Oxohexanoyl-[acp]. Butyryl-[acp] + Malonyl-[acyl-carrier protein] <=> 3-Oxohexanoyl-[acp] + CO2 + Acyl-carrier protein (R04952, EC 2.3.1.179, 2.3.1.41). Catalysed by 3-oxoacyl-[acyl-carrier-protein] synthase I: RG1141_CH41490; 3-oxoacyl-[acyl-carrier-protein] synthase II: RG1141_CH10240, RG1141_CH19410, RG1141_CH19420, RG1141_CH21910.
Step 6: 3-Oxohexanoyl-[acp] <=> (3R)-3-Hydroxyhexanoyl-[acyl-carrier protein]. (3R)-3-Hydroxyhexanoyl-[acyl-carrier protein] + NADP+ <=> 3-Oxohexanoyl-[acp] + NADPH + H+ (R04953, EC 1.1.1.100). Catalysed by 3-oxoacyl-[acyl-carrier protein] reductase: RG1141_CH08980, RG1141_CH10220, RG1141_CH22330, RG1141_CH30880, RG1141_PA04600, RG1141_PA08000, RG1141_PA08430, RG1141_PA11920, RG1141_PA12250, RG1141_PA14160, RG1141_PB01200.
Step 7: (3R)-3-Hydroxyhexanoyl-[acyl-carrier protein] <=> trans-Hex-2-enoyl-[acp]. (3R)-3-Hydroxyhexanoyl-[acyl-carrier protein] <=> trans-Hex-2-enoyl-[acp] + H2O (R04954, EC 4.2.1.59). Catalysed by 3-hydroxyacyl-[acyl-carrier protein] dehydratase / trans-2-decenoyl-[acyl-carrier protein] isomerase: RG1141_CH41500; 3-hydroxyacyl-[acyl-carrier-protein] dehydratase: fabZ, RG1141_CH19430.
Step 8: trans-Hex-2-enoyl-[acp] <=> Hexanoyl-[acp]. Hexanoyl-[acp] + NAD+ <=> trans-Hex-2-enoyl-[acp] + NADH + H+ (R04955, EC 1.3.1.9). Catalysed by enoyl-[acyl-carrier protein] reductase I: RG1141_CH05900, RG1141_CH41480. Alternatively: Hexanoyl-[acp] + NADP+ <=> trans-Hex-2-enoyl-[acp] + NADPH + H+ (R04956, EC 1.3.1.10). Catalysed by enoyl-[acyl-carrier protein] reductase I: RG1141_CH05900, RG1141_CH41480.
Step 9: Hexanoyl-[acp] + Malonyl-[acyl-carrier protein] <=> 3-Oxooctanoyl-[acp]. Hexanoyl-[acp] + Malonyl-[acyl-carrier protein] <=> 3-Oxooctanoyl-[acp] + CO2 + Acyl-carrier protein (R04957, EC 2.3.1.179, 2.3.1.41). Catalysed by 3-oxoacyl-[acyl-carrier-protein] synthase I: RG1141_CH41490; 3-oxoacyl-[acyl-carrier-protein] synthase II: RG1141_CH10240, RG1141_CH19410, RG1141_CH19420, RG1141_CH21910.
Step 10: 3-Oxooctanoyl-[acp] <=> (3R)-3-Hydroxyoctanoyl-[acyl-carrier protein]. (3R)-3-Hydroxyoctanoyl-[acyl-carrier protein] + NADP+ <=> 3-Oxooctanoyl-[acp] + NADPH + H+ (R04536, EC 1.1.1.100). Catalysed by 3-oxoacyl-[acyl-carrier protein] reductase: RG1141_CH08980, RG1141_CH10220, RG1141_CH22330, RG1141_CH30880, RG1141_PA04600, RG1141_PA08000, RG1141_PA08430, RG1141_PA11920, RG1141_PA12250, RG1141_PA14160, RG1141_PB01200.
Step 11: (3R)-3-Hydroxyoctanoyl-[acyl-carrier protein] <=> trans-Oct-2-enoyl-[acp]. (3R)-3-Hydroxyoctanoyl-[acyl-carrier protein] <=> trans-Oct-2-enoyl-[acp] + H2O (R04537, EC 4.2.1.59). Catalysed by 3-hydroxyacyl-[acyl-carrier protein] dehydratase / trans-2-decenoyl-[acyl-carrier protein] isomerase: RG1141_CH41500; 3-hydroxyacyl-[acyl-carrier-protein] dehydratase: fabZ, RG1141_CH19430.
Step 12: trans-Oct-2-enoyl-[acp] <=> Octanoyl-[acp]. Octanoyl-[acp] + NAD+ <=> trans-Oct-2-enoyl-[acp] + NADH + H+ (R04958, EC 1.3.1.9). Catalysed by enoyl-[acyl-carrier protein] reductase I: RG1141_CH05900, RG1141_CH41480. Alternatively: Octanoyl-[acp] + NADP+ <=> trans-Oct-2-enoyl-[acp] + NADPH + H+ (R04959, EC 1.3.1.10). Catalysed by enoyl-[acyl-carrier protein] reductase I: RG1141_CH05900, RG1141_CH41480.
Step 13: Octanoyl-[acp] + Malonyl-[acyl-carrier protein] <=> 3-Oxodecanoyl-[acp]. Octanoyl-[acp] + Malonyl-[acyl-carrier protein] <=> 3-Oxodecanoyl-[acp] + CO2 + Acyl-carrier protein (R04960, EC 2.3.1.179, 2.3.1.41). Catalysed by 3-oxoacyl-[acyl-carrier-protein] synthase I: RG1141_CH41490; 3-oxoacyl-[acyl-carrier-protein] synthase II: RG1141_CH10240, RG1141_CH19410, RG1141_CH19420, RG1141_CH21910.
Step 14: 3-Oxodecanoyl-[acp] <=> (3R)-3-Hydroxydecanoyl-[acyl-carrier protein]. (3R)-3-Hydroxydecanoyl-[acyl-carrier protein] + NADP+ <=> 3-Oxodecanoyl-[acp] + NADPH (R04534, EC 1.1.1.100). Catalysed by 3-oxoacyl-[acyl-carrier protein] reductase: RG1141_CH08980, RG1141_CH10220, RG1141_CH22330, RG1141_CH30880, RG1141_PA04600, RG1141_PA08000, RG1141_PA08430, RG1141_PA11920, RG1141_PA12250, RG1141_PA14160, RG1141_PB01200.
Step 15: (3R)-3-Hydroxydecanoyl-[acyl-carrier protein] <=> trans-Dec-2-enoyl-[acp]. (3R)-3-Hydroxydecanoyl-[acyl-carrier protein] <=> trans-Dec-2-enoyl-[acp] + H2O (R04535, EC 4.2.1.59). Catalysed by 3-hydroxyacyl-[acyl-carrier protein] dehydratase / trans-2-decenoyl-[acyl-carrier protein] isomerase: RG1141_CH41500; 3-hydroxyacyl-[acyl-carrier-protein] dehydratase: fabZ, RG1141_CH19430.
Step 16: trans-Dec-2-enoyl-[acp] <=> Decanoyl-[acp]. Decanoyl-[acp] + NAD+ <=> trans-Dec-2-enoyl-[acp] + NADH + H+ (R04961, EC 1.3.1.9). Catalysed by enoyl-[acyl-carrier protein] reductase I: RG1141_CH05900, RG1141_CH41480. Alternatively: Decanoyl-[acp] + NADP+ <=> trans-Dec-2-enoyl-[acp] + NADPH + H+ (R04962, EC 1.3.1.10). Catalysed by enoyl-[acyl-carrier protein] reductase I: RG1141_CH05900, RG1141_CH41480.
Step 17: Decanoyl-[acp] + Malonyl-[acyl-carrier protein] <=> 3-Oxododecanoyl-[acp]. Decanoyl-[acp] + Malonyl-[acyl-carrier protein] <=> 3-Oxododecanoyl-[acp] + CO2 + Acyl-carrier protein (R04963, EC 2.3.1.179, 2.3.1.41). Catalysed by 3-oxoacyl-[acyl-carrier-protein] synthase I: RG1141_CH41490; 3-oxoacyl-[acyl-carrier-protein] synthase II: RG1141_CH10240, RG1141_CH19410, RG1141_CH19420, RG1141_CH21910.
Step 18: 3-Oxododecanoyl-[acp] <=> (3R)-3-Hydroxydodecanoyl-[acyl-carrier protein]. (3R)-3-Hydroxydodecanoyl-[acyl-carrier protein] + NADP+ <=> 3-Oxododecanoyl-[acp] + NADPH + H+ (R04964, EC 1.1.1.100). Catalysed by 3-oxoacyl-[acyl-carrier protein] reductase: RG1141_CH08980, RG1141_CH10220, RG1141_CH22330, RG1141_CH30880, RG1141_PA04600, RG1141_PA08000, RG1141_PA08430, RG1141_PA11920, RG1141_PA12250, RG1141_PA14160, RG1141_PB01200.
Step 19: (3R)-3-Hydroxydodecanoyl-[acyl-carrier protein] <=> trans-Dodec-2-enoyl-[acp]. (3R)-3-Hydroxydodecanoyl-[acyl-carrier protein] <=> trans-Dodec-2-enoyl-[acp] + H2O (R04965, EC 4.2.1.59). Catalysed by 3-hydroxyacyl-[acyl-carrier protein] dehydratase / trans-2-decenoyl-[acyl-carrier protein] isomerase: RG1141_CH41500; 3-hydroxyacyl-[acyl-carrier-protein] dehydratase: fabZ, RG1141_CH19430.
Step 20: trans-Dodec-2-enoyl-[acp] <=> Dodecanoyl-[acyl-carrier protein]. Dodecanoyl-[acyl-carrier protein] + NAD+ <=> trans-Dodec-2-enoyl-[acp] + NADH + H+ (R04724, EC 1.3.1.9). Catalysed by enoyl-[acyl-carrier protein] reductase I: RG1141_CH05900, RG1141_CH41480. Alternatively: Dodecanoyl-[acyl-carrier protein] + NADP+ <=> trans-Dodec-2-enoyl-[acp] + NADPH + H+ (R04725, EC 1.3.1.10). Catalysed by enoyl-[acyl-carrier protein] reductase I: RG1141_CH05900, RG1141_CH41480.
Step 21: Dodecanoyl-[acyl-carrier protein] + Malonyl-[acyl-carrier protein] <=> 3-Oxotetradecanoyl-[acp]. Dodecanoyl-[acyl-carrier protein] + Malonyl-[acyl-carrier protein] <=> 3-Oxotetradecanoyl-[acp] + CO2 + Acyl-carrier protein (R04726, EC 2.3.1.179, 2.3.1.41). Catalysed by 3-oxoacyl-[acyl-carrier-protein] synthase I: RG1141_CH41490; 3-oxoacyl-[acyl-carrier-protein] synthase II: RG1141_CH10240, RG1141_CH19410, RG1141_CH19420, RG1141_CH21910.
Step 22: 3-Oxotetradecanoyl-[acp] <=> (3R)-3-Hydroxytetradecanoyl-[acyl-carrier protein]. (3R)-3-Hydroxytetradecanoyl-[acyl-carrier protein] + NADP+ <=> 3-Oxotetradecanoyl-[acp] + NADPH + H+ (R04566, EC 1.1.1.100). Catalysed by 3-oxoacyl-[acyl-carrier protein] reductase: RG1141_CH08980, RG1141_CH10220, RG1141_CH22330, RG1141_CH30880, RG1141_PA04600, RG1141_PA08000, RG1141_PA08430, RG1141_PA11920, RG1141_PA12250, RG1141_PA14160, RG1141_PB01200.
Step 23: (3R)-3-Hydroxytetradecanoyl-[acyl-carrier protein] <=> trans-Tetradec-2-enoyl-[acp]. (3R)-3-Hydroxytetradecanoyl-[acyl-carrier protein] <=> trans-Tetradec-2-enoyl-[acp] + H2O (R04568, EC 4.2.1.59). Catalysed by 3-hydroxyacyl-[acyl-carrier protein] dehydratase / trans-2-decenoyl-[acyl-carrier protein] isomerase: RG1141_CH41500; 3-hydroxyacyl-[acyl-carrier-protein] dehydratase: fabZ, RG1141_CH19430.
Step 24: trans-Tetradec-2-enoyl-[acp] <=> Tetradecanoyl-[acp]. Tetradecanoyl-[acp] + NAD+ <=> trans-Tetradec-2-enoyl-[acp] + NADH + H+ (R04966, EC 1.3.1.9). Catalysed by enoyl-[acyl-carrier protein] reductase I: RG1141_CH05900, RG1141_CH41480. Alternatively: Tetradecanoyl-[acp] + NADP+ <=> trans-Tetradec-2-enoyl-[acp] + NADPH + H+ (R04967, EC 1.3.1.10). Catalysed by enoyl-[acyl-carrier protein] reductase I: RG1141_CH05900, RG1141_CH41480.
Step 25: Tetradecanoyl-[acp] + Malonyl-[acyl-carrier protein] <=> 3-Oxohexadecanoyl-[acp]. Tetradecanoyl-[acp] + Malonyl-[acyl-carrier protein] <=> 3-Oxohexadecanoyl-[acp] + CO2 + Acyl-carrier protein (R04968, EC 2.3.1.179, 2.3.1.41). Catalysed by 3-oxoacyl-[acyl-carrier-protein] synthase I: RG1141_CH41490; 3-oxoacyl-[acyl-carrier-protein] synthase II: RG1141_CH10240, RG1141_CH19410, RG1141_CH19420, RG1141_CH21910.
Step 26: 3-Oxohexadecanoyl-[acp] <=> (3R)-3-Hydroxypalmitoyl-[acyl-carrier protein]. (3R)-3-Hydroxypalmitoyl-[acyl-carrier protein] + NADP+ <=> 3-Oxohexadecanoyl-[acp] + NADPH + H+ (R04543, EC 1.1.1.100). Catalysed by 3-oxoacyl-[acyl-carrier protein] reductase: RG1141_CH08980, RG1141_CH10220, RG1141_CH22330, RG1141_CH30880, RG1141_PA04600, RG1141_PA08000, RG1141_PA08430, RG1141_PA11920, RG1141_PA12250, RG1141_PA14160, RG1141_PB01200.
Step 27: (3R)-3-Hydroxypalmitoyl-[acyl-carrier protein] <=> trans-Hexadec-2-enoyl-[acp]. (3R)-3-Hydroxypalmitoyl-[acyl-carrier protein] <=> trans-Hexadec-2-enoyl-[acp] + H2O (R04544, EC 4.2.1.59). Catalysed by 3-hydroxyacyl-[acyl-carrier protein] dehydratase / trans-2-decenoyl-[acyl-carrier protein] isomerase: RG1141_CH41500; 3-hydroxyacyl-[acyl-carrier-protein] dehydratase: fabZ, RG1141_CH19430.
Step 28: trans-Hexadec-2-enoyl-[acp] <=> Hexadecanoyl-[acp]. Hexadecanoyl-[acp] + NAD+ <=> trans-Hexadec-2-enoyl-[acp] + NADH + H+ (R04969, EC 1.3.1.9). Catalysed by enoyl-[acyl-carrier protein] reductase I: RG1141_CH05900, RG1141_CH41480. Alternatively: Hexadecanoyl-[acp] + NADP+ <=> trans-Hexadec-2-enoyl-[acp] + NADPH + H+ (R04970, EC 1.3.1.10). Catalysed by enoyl-[acyl-carrier protein] reductase I: RG1141_CH05900, RG1141_CH41480.

[Tetrahydrofolate biosynthesis, GTP => THF (module M00126, complete in this genome)]
Step 1: GTP <=> Formamidopyrimidine nucleoside triphosphate. GTP + H2O <=> Formamidopyrimidine nucleoside triphosphate (R00428, EC 3.5.4.16). Catalysed by GTP cyclohydrolase IA: RG1141_CH18240.
Step 2: Formamidopyrimidine nucleoside triphosphate <=> 2,5-Diaminopyrimidine nucleoside triphosphate. Formamidopyrimidine nucleoside triphosphate + H2O <=> 2,5-Diaminopyrimidine nucleoside triphosphate + Formate (R05046, EC 3.5.4.16). Catalysed by GTP cyclohydrolase IA: RG1141_CH18240.
Step 3: 2,5-Diaminopyrimidine nucleoside triphosphate <=> 2,5-Diamino-6-(5'-triphosphoryl-3',4'-trihydroxy-2'-oxopentyl)-amino-4-oxopyrimidine (R05048, EC 3.5.4.16). Catalysed by GTP cyclohydrolase IA: RG1141_CH18240.
Step 4: 2,5-Diamino-6-(5'-triphosphoryl-3',4'-trihydroxy-2'-oxopentyl)-amino-4-oxopyrimidine <=> 7,8-Dihydroneopterin 3'-triphosphate. 7,8-Dihydroneopterin 3'-triphosphate + H2O <=> 2,5-Diamino-6-(5'-triphosphoryl-3',4'-trihydroxy-2'-oxopentyl)-amino-4-oxopyrimidine (R04639, EC 3.5.4.16). Catalysed by GTP cyclohydrolase IA: RG1141_CH18240.
Step 5: 7,8-Dihydroneopterin 3'-triphosphate <=> Dihydroneopterin phosphate. Reaction R04638. No gene is listed for this step.
Step 6: Dihydroneopterin phosphate <=> 7,8-Dihydroneopterin. Reaction R04621. No gene is listed for this step.
- Alternative to steps 5-6: 7,8-Dihydroneopterin 3'-triphosphate <=> 7,8-Dihydroneopterin. 7,8-Dihydroneopterin 3'-triphosphate + 3 H2O <=> 7,8-Dihydroneopterin + 3 Orthophosphate (R04620, EC 3.1.3.1). Catalysed by alkaline phosphatase: RG1141_CH42210; alkaline phosphatase D: RG1141_CH41110.
Step 7: 7,8-Dihydroneopterin <=> 6-(Hydroxymethyl)-7,8-dihydropterin. 7,8-Dihydroneopterin <=> Glycolaldehyde + 6-(Hydroxymethyl)-7,8-dihydropterin (R03504, EC 4.1.2.25). Catalysed by 7,8-dihydroneopterin aldolase/epimerase/oxygenase: RG1141_CH16770.
Step 8: 6-(Hydroxymethyl)-7,8-dihydropterin <=> 6-Hydroxymethyl-7,8-dihydropterin diphosphate. ATP + 6-(Hydroxymethyl)-7,8-dihydropterin <=> AMP + 6-Hydroxymethyl-7,8-dihydropterin diphosphate (R03503, EC 2.7.6.3). Catalysed by 2-amino-4-hydroxy-6-hydroxymethyldihydropteridine diphosphokinase: RG1141_CH16780.
Step 9: From the product of step 7: 6-(Hydroxymethyl)-7,8-dihydropterin <=> Dihydropteroate. 6-(Hydroxymethyl)-7,8-dihydropterin + 4-Aminobenzoate <=> Dihydropteroate + H2O (R03066, EC 2.5.1.15). Catalysed by dihydropteroate synthase: RG1141_CH16760.
Step 10: From the product of step 8: 6-Hydroxymethyl-7,8-dihydropterin diphosphate <=> Dihydropteroate. 6-Hydroxymethyl-7,8-dihydropterin diphosphate + 4-Aminobenzoate <=> Diphosphate + Dihydropteroate (R03067, EC 2.5.1.15). Catalysed by dihydropteroate synthase: RG1141_CH16760.
Step 11: Dihydropteroate <=> Dihydrofolate. ATP + Dihydropteroate + L-Glutamate <=> ADP + Orthophosphate + Dihydrofolate (R02237, EC 6.3.2.12, 6.3.2.17). Catalysed by dihydrofolate synthase / folylpolyglutamate synthase: folC (RG1141_CH40080).
Step 12: Dihydrofolate <=> Tetrahydrofolate. Tetrahydrofolate + NAD+ <=> Dihydrofolate + NADH + H+ (R00936, EC 1.5.1.3). Catalysed by dihydrofolate reductase: RG1141_CH20390. Alternatively: Tetrahydrofolate + NADP+ <=> Dihydrofolate + NADPH + H+ (R00939, EC 1.5.1.3). Catalysed by dihydrofolate reductase: RG1141_CH20390.

[Pentose phosphate pathway (Pentose phosphate cycle) (module M00004, complete in this genome)]
Step 1: beta-D-Glucose 6-phosphate <=> D-Glucono-1,5-lactone 6-phosphate. beta-D-Glucose 6-phosphate + NADP+ <=> D-Glucono-1,5-lactone 6-phosphate + NADPH + H+ (R02736, EC 1.1.1.363, 1.1.1.49). Catalysed by glucose-6-phosphate 1-dehydrogenase: RG1141_CH02880. Alternatively: beta-D-Glucose 6-phosphate + NAD+ <=> D-Glucono-1,5-lactone 6-phosphate + NADH + H+ (R10907, EC 1.1.1.363). Catalysed by glucose-6-phosphate 1-dehydrogenase: RG1141_CH02880.
Step 2: D-Glucono-1,5-lactone 6-phosphate <=> 6-Phospho-D-gluconate. D-Glucono-1,5-lactone 6-phosphate + H2O <=> 6-Phospho-D-gluconate (R02035, EC 3.1.1.31). Catalysed by 6-phosphogluconolactonase: RG1141_CH02870.
Step 3: 6-Phospho-D-gluconate <=> D-Ribulose 5-phosphate. 6-Phospho-D-gluconate + NADP+ <=> D-Ribulose 5-phosphate + CO2 + NADPH + H+ (R01528, EC 1.1.1.44). Catalysed by 6-phosphogluconate dehydrogenase: RG1141_CH19340. Alternatively: 6-Phospho-D-gluconate + NAD+ <=> D-Ribulose 5-phosphate + CO2 + NADH + H+ (R10221, EC 1.1.1.343). Catalysed by 6-phosphogluconate dehydrogenase: RG1141_CH19340.
Step 4: D-Ribulose 5-phosphate <=> D-Xylulose 5-phosphate (R01529, EC 5.1.3.1). Catalysed by ribulose-phosphate 3-epimerase: RG1141_CH17070.
Step 5: From the product of step 3: D-Ribulose 5-phosphate <=> D-Ribose 5-phosphate. D-Ribose 5-phosphate <=> D-Ribulose 5-phosphate (R01056, EC 5.3.1.6). Catalysed by ribose 5-phosphate isomerase A: RG1141_CH16500.
Step 6: D-Ribose 5-phosphate + D-Xylulose 5-phosphate <=> Sedoheptulose 7-phosphate + D-Glyceraldehyde 3-phosphate. Sedoheptulose 7-phosphate + D-Glyceraldehyde 3-phosphate <=> D-Ribose 5-phosphate + D-Xylulose 5-phosphate (R01641, EC 2.2.1.1). Catalysed by transketolase: RG1141_CH29450.
Step 7: Sedoheptulose 7-phosphate + D-Glyceraldehyde 3-phosphate <=> D-Erythrose 4-phosphate + D-Fructose 6-phosphate (R08575, EC 2.2.1.2). Catalysed by transaldolase: RG1141_CH31410.
Step 8: D-Erythrose 4-phosphate + D-Xylulose 5-phosphate <=> D-Fructose 6-phosphate + D-Glyceraldehyde 3-phosphate. D-Fructose 6-phosphate + D-Glyceraldehyde 3-phosphate <=> D-Erythrose 4-phosphate + D-Xylulose 5-phosphate (R01067, EC 2.2.1.1). Catalysed by transketolase: RG1141_CH29450.
Step 9: D-Fructose 6-phosphate <=> alpha-D-Glucose 6-phosphate. alpha-D-Glucose 6-phosphate <=> D-Fructose 6-phosphate (R13199, EC 5.3.1.9). Catalysed by glucose-6-phosphate isomerase: RG1141_CH00890.
Step 10: alpha-D-Glucose 6-phosphate <=> beta-D-Glucose 6-phosphate (R02739, EC 5.3.1.9). Catalysed by glucose-6-phosphate isomerase: RG1141_CH00890.

[Citrate cycle (TCA cycle, Krebs cycle) (module M00009, complete in this genome)]
Step 1: Acetyl-CoA + Oxaloacetate <=> Citrate. Citrate + CoA <=> Acetyl-CoA + H2O + Oxaloacetate (R00351, EC 2.3.3.1). Catalysed by citrate synthase: RG1141_CH15460, RG1141_CH18050, RG1141_CH18060.
Step 2: Citrate <=> Isocitrate. Citrate <=> cis-Aconitate + H2O (R01325, EC 4.2.1.3). Catalysed by aconitate hydratase: RG1141_CH36630. Then: Isocitrate <=> cis-Aconitate + H2O (R01900, EC 4.2.1.3). Catalysed by aconitate hydratase: RG1141_CH36630. Alternatively: Citrate <=> Isocitrate (R01324, EC 4.2.1.3). Catalysed by aconitate hydratase: RG1141_CH36630.
Step 3: Isocitrate <=> 2-Oxoglutarate. Isocitrate + NADP+ <=> Oxalosuccinate + NADPH + H+ (R01899, EC 1.1.1.42). Catalysed by isocitrate dehydrogenase: RG1141_CH14330. Then: Oxalosuccinate <=> 2-Oxoglutarate + CO2 (R00268, EC 1.1.1.42). Catalysed by isocitrate dehydrogenase: RG1141_CH14330. Alternatively: Isocitrate + NADP+ <=> 2-Oxoglutarate + CO2 + NADPH + H+ (R00267, EC 1.1.1.42). Catalysed by isocitrate dehydrogenase: RG1141_CH14330.
Step 4: 2-Oxoglutarate + Enzyme N6-(lipoyl)lysine => [Dihydrolipoyllysine-residue succinyltransferase] S-succinyldihydrolipoyllysine. 2-Oxoglutarate + Thiamin diphosphate <=> 3-Carboxy-1-hydroxypropyl-ThPP + CO2 (R00621, EC 1.2.4.2). Catalysed by 2-oxoglutarate dehydrogenase E1 component: RG1141_CH36080. Then: 3-Carboxy-1-hydroxypropyl-ThPP + Enzyme N6-(lipoyl)lysine <=> [Dihydrolipoyllysine-residue succinyltransferase] S-succinyldihydrolipoyllysine + Thiamin diphosphate (R03316, EC 1.2.4.2). Catalysed by 2-oxoglutarate dehydrogenase E1 component: RG1141_CH36080. Alternatively: 2-Oxoglutarate + Enzyme N6-(lipoyl)lysine <=> [Dihydrolipoyllysine-residue succinyltransferase] S-succinyldihydrolipoyllysine + CO2 (R01700, EC 1.2.4.2). Catalysed by 2-oxoglutarate dehydrogenase E1 component: RG1141_CH36080.
Step 5: [Dihydrolipoyllysine-residue succinyltransferase] S-succinyldihydrolipoyllysine => Succinyl-CoA + Enzyme N6-(dihydrolipoyl)lysine. Succinyl-CoA + Enzyme N6-(dihydrolipoyl)lysine <=> CoA + [Dihydrolipoyllysine-residue succinyltransferase] S-succinyldihydrolipoyllysine (R02570, EC 2.3.1.61). Catalysed by 2-oxoglutarate dehydrogenase E2 component (dihydrolipoamide succinyltransferase): RG1141_CH36070.
Step 6: Enzyme N6-(dihydrolipoyl)lysine <=> Enzyme N6-(lipoyl)lysine. Enzyme N6-(dihydrolipoyl)lysine + NAD+ <=> Enzyme N6-(lipoyl)lysine + NADH + H+ (R07618, EC 1.8.1.4). Catalysed by dihydrolipoyl dehydrogenase: RG1141_CH15570, RG1141_CH28220, RG1141_CH36030.
Step 7: Succinyl-CoA <=> Succinate. ATP + Succinate + CoA <=> ADP + Orthophosphate + Succinyl-CoA (R00405, EC 6.2.1.5). Catalysed by succinyl-CoA synthetase alpha subunit: RG1141_CH36090; succinyl-CoA synthetase beta subunit: betA (RG1141_CH36100).
Step 8: Succinate <=> Fumarate. Quinone + Succinate <=> Hydroquinone + Fumarate (R02164, EC 1.3.5.1). Catalysed by succinate dehydrogenase flavoprotein subunit: RG1141_CH36150; succinate dehydrogenase iron-sulfur subunit: RG1141_CH36140; succinate dehydrogenase cytochrome b subunit: RG1141_CH36170; succinate dehydrogenase membrane anchor subunit: RG1141_CH36160.
Step 9: Fumarate <=> (S)-Malate. (S)-Malate <=> Fumarate + H2O (R01082, EC 4.2.1.2). Catalysed by fumarate hydratase, class I: RG1141_PB00410; fumarate hydratase, class II: RG1141_CH16470.
Step 10: (S)-Malate <=> Oxaloacetate. (S)-Malate + NAD+ <=> Oxaloacetate + NADH + H+ (R00342, EC 1.1.1.37). Catalysed by malate dehydrogenase: RG1141_CH36110.

[Valine/isoleucine biosynthesis, pyruvate => valine / 2-oxobutanoate => isoleucine (module M00019, complete in this genome)]
Step 1: Pyruvate <=> (S)-2-Acetolactate. (S)-2-Acetolactate + CO2 <=> 2 Pyruvate (R00226, EC 2.2.1.6). Catalysed by acetolactate synthase I/II/III large subunit: RG1141_CH20290, RG1141_CH21280, ilvX (RG1141_CH34040), RG1141_CH44580, RG1141_PA00960, RG1141_PA01790, RG1141_PA07660, RG1141_PA08420, RG1141_PB01190; acetolactate synthase I/III small subunit: RG1141_CH20280.
Step 2: (S)-2-Acetolactate <=> 3-Hydroxy-3-methyl-2-oxobutanoic acid (R05071, EC 1.1.1.86). Catalysed by ketol-acid reductoisomerase: RG1141_CH20080.
Step 3: 3-Hydroxy-3-methyl-2-oxobutanoic acid => (R)-2,3-Dihydroxy-3-methylbutanoate. (R)-2,3-Dihydroxy-3-methylbutanoate + NADP+ <=> 3-Hydroxy-3-methyl-2-oxobutanoic acid + NADPH + H+ (R04440, EC 1.1.1.86). Catalysed by ketol-acid reductoisomerase: RG1141_CH20080.
- Alternative to steps 2-3: (S)-2-Acetolactate => (R)-2,3-Dihydroxy-3-methylbutanoate. (R)-2,3-Dihydroxy-3-methylbutanoate + NADP+ <=> (S)-2-Acetolactate + NADPH + H+ (R04439, EC 1.1.1.86). Catalysed by ketol-acid reductoisomerase: RG1141_CH20080.
Step 4: (R)-2,3-Dihydroxy-3-methylbutanoate <=> 3-Methyl-2-oxobutanoic acid. (R)-2,3-Dihydroxy-3-methylbutanoate <=> 3-Methyl-2-oxobutanoic acid + H2O (R04441, EC 4.2.1.9). Catalysed by dihydroxy-acid dehydratase: RG1141_CH13050.
Step 5: 3-Methyl-2-oxobutanoic acid <=> L-Valine. L-Valine + 2-Oxoglutarate <=> 3-Methyl-2-oxobutanoic acid + L-Glutamate (R01214, EC 2.6.1.42). Catalysed by branched-chain amino acid aminotransferase: RG1141_CH07450.
Step 6: New starting compound: 2-Oxobutanoate <=> (S)-2-Aceto-2-hydroxybutanoate. Pyruvate + 2-Oxobutanoate <=> (S)-2-Aceto-2-hydroxybutanoate + CO2 (R08648, EC 2.2.1.6). Catalysed by acetolactate synthase I/II/III large subunit: RG1141_CH20290, RG1141_CH21280, ilvX, RG1141_CH44580, RG1141_PA00960, RG1141_PA01790, RG1141_PA07660, RG1141_PA08420, RG1141_PB01190; acetolactate synthase I/III small subunit: RG1141_CH20280.
Step 7: (S)-2-Aceto-2-hydroxybutanoate <=> (R)-3-Hydroxy-3-methyl-2-oxopentanoate (R05069, EC 1.1.1.86). Catalysed by ketol-acid reductoisomerase: RG1141_CH20080.
Step 8: (R)-3-Hydroxy-3-methyl-2-oxopentanoate => (R)-2,3-Dihydroxy-3-methylpentanoate. (R)-2,3-Dihydroxy-3-methylpentanoate + NADP+ <=> (R)-3-Hydroxy-3-methyl-2-oxopentanoate + NADPH + H+ (R05068, EC 1.1.1.86). Catalysed by ketol-acid reductoisomerase: RG1141_CH20080.
Step 9: (R)-2,3-Dihydroxy-3-methylpentanoate <=> (S)-3-Methyl-2-oxopentanoic acid. (R)-2,3-Dihydroxy-3-methylpentanoate <=> (S)-3-Methyl-2-oxopentanoic acid + H2O (R05070, EC 4.2.1.9). Catalysed by dihydroxy-acid dehydratase: RG1141_CH13050.
Step 10: (S)-3-Methyl-2-oxopentanoic acid <=> L-Isoleucine. L-Isoleucine + 2-Oxoglutarate <=> (S)-3-Methyl-2-oxopentanoic acid + L-Glutamate (R02199, EC 2.6.1.42). Catalysed by branched-chain amino acid aminotransferase: RG1141_CH07450.

[De novo purine biosynthesis, PRPP + glutamine => IMP (module M00048, complete in this genome)]
Step 1: 5-Phospho-alpha-D-ribose 1-diphosphate + L-Glutamine <=> 5-Phosphoribosylamine. 5-Phosphoribosylamine + Diphosphate + L-Glutamate <=> L-Glutamine + 5-Phospho-alpha-D-ribose 1-diphosphate + H2O (R01072, EC 2.4.2.14). Catalysed by amidophosphoribosyltransferase: RG1141_CH10100.
Step 2: 5-Phosphoribosylamine <=> 5'-Phosphoribosylglycinamide. ATP + 5-Phosphoribosylamine + Glycine <=> ADP + Orthophosphate + 5'-Phosphoribosylglycinamide (R04144, EC 6.3.4.13). Catalysed by phosphoribosylamine---glycine ligase: RG1141_CH05220.
Step 3: 5'-Phosphoribosylglycinamide <=> 5'-Phosphoribosyl-N-formylglycinamide. 10-Formyltetrahydrofolate + 5'-Phosphoribosylglycinamide <=> Tetrahydrofolate + 5'-Phosphoribosyl-N-formylglycinamide (R04325, EC 2.1.2.2). Catalysed by phosphoribosylglycinamide formyltransferase 1: RG1141_CH10660.
Step 4: 5'-Phosphoribosyl-N-formylglycinamide <=> 2-(Formamido)-N1-(5'-phosphoribosyl)acetamidine. ATP + 5'-Phosphoribosyl-N-formylglycinamide + L-Glutamine + H2O <=> ADP + Orthophosphate + 2-(Formamido)-N1-(5'-phosphoribosyl)acetamidine + L-Glutamate (R04463, EC 6.3.5.3). Catalysed by phosphoribosylformylglycinamidine synthase subunit PurS: RG1141_CH17000; phosphoribosylformylglycinamidine synthase subunit PurQ / glutaminase: RG1141_CH16980; phosphoribosylformylglycinamidine synthase subunit PurL: RG1141_CH16950.
Step 5: 2-(Formamido)-N1-(5'-phosphoribosyl)acetamidine <=> Aminoimidazole ribotide. ATP + 2-(Formamido)-N1-(5'-phosphoribosyl)acetamidine <=> ADP + Orthophosphate + Aminoimidazole ribotide (R04208, EC 6.3.3.1). Catalysed by phosphoribosylformylglycinamidine cyclo-ligase: RG1141_CH10670.
Step 6: Aminoimidazole ribotide <=> 5-Carboxyamino-1-(5-phospho-D-ribosyl)imidazole. ATP + Aminoimidazole ribotide + HCO3- <=> ADP + Orthophosphate + 5-Carboxyamino-1-(5-phospho-D-ribosyl)imidazole (R07404, EC 6.3.4.18). Catalysed by 5-(carboxyamino)imidazole ribonucleotide synthase: RG1141_CH29740.
Step 7: 5-Carboxyamino-1-(5-phospho-D-ribosyl)imidazole <=> 1-(5-Phospho-D-ribosyl)-5-amino-4-imidazolecarboxylate (R07405, EC 5.4.99.18). Catalysed by 5-(carboxyamino)imidazole ribonucleotide mutase: RG1141_CH29730.
Step 8: 1-(5-Phospho-D-ribosyl)-5-amino-4-imidazolecarboxylate <=> 1-(5'-Phosphoribosyl)-5-amino-4-(N-succinocarboxamide)-imidazole. ATP + 1-(5-Phospho-D-ribosyl)-5-amino-4-imidazolecarboxylate + L-Aspartate <=> ADP + Orthophosphate + 1-(5'-Phosphoribosyl)-5-amino-4-(N-succinocarboxamide)-imidazole (R04591, EC 6.3.2.6). Catalysed by phosphoribosylaminoimidazole-succinocarboxamide synthase: RG1141_CH17010, RG1141_CH38660.
Step 9: 1-(5'-Phosphoribosyl)-5-amino-4-(N-succinocarboxamide)-imidazole <=> 1-(5'-Phosphoribosyl)-5-amino-4-imidazolecarboxamide. 1-(5'-Phosphoribosyl)-5-amino-4-(N-succinocarboxamide)-imidazole <=> Fumarate + 1-(5'-Phosphoribosyl)-5-amino-4-imidazolecarboxamide (R04559, EC 4.3.2.2). Catalysed by adenylosuccinate lyase: RG1141_CH17050.
Step 10: 1-(5'-Phosphoribosyl)-5-amino-4-imidazolecarboxamide <=> 1-(5'-Phosphoribosyl)-5-formamido-4-imidazolecarboxamide. 10-Formyltetrahydrofolate + 1-(5'-Phosphoribosyl)-5-amino-4-imidazolecarboxamide <=> Tetrahydrofolate + 1-(5'-Phosphoribosyl)-5-formamido-4-imidazolecarboxamide (R04560, EC 2.1.2.3). Catalysed by phosphoribosylaminoimidazolecarboxamide formyltransferase / IMP cyclohydrolase: RG1141_CH39640.
Step 11: 1-(5'-Phosphoribosyl)-5-formamido-4-imidazolecarboxamide <=> IMP. IMP + H2O <=> 1-(5'-Phosphoribosyl)-5-formamido-4-imidazolecarboxamide (R01127, EC 3.5.4.10). Catalysed by phosphoribosylaminoimidazolecarboxamide formyltransferase / IMP cyclohydrolase: RG1141_CH39640.

[Histidine biosynthesis, PRPP => histidine (module M00026, complete in this genome)]
Step 1: 5-Phospho-alpha-D-ribose 1-diphosphate <=> 1-(5-Phospho-D-ribosyl)-ATP. 1-(5-Phospho-D-ribosyl)-ATP + Diphosphate <=> ATP + 5-Phospho-alpha-D-ribose 1-diphosphate (R01071, EC 2.4.2.17). Catalysed by ATP phosphoribosyltransferase: RG1141_CH04150; ATP phosphoribosyltransferase regulatory subunit: RG1141_CH04140.
Step 2: 1-(5-Phospho-D-ribosyl)-ATP <=> Phosphoribosyl-AMP. 1-(5-Phospho-D-ribosyl)-ATP + H2O <=> Phosphoribosyl-AMP + Diphosphate (R04035, EC 3.6.1.31). Catalysed by phosphoribosyl-ATP pyrophosphohydrolase: RG1141_CH40250.
Step 3: Phosphoribosyl-AMP <=> 5-(5-Phospho-D-ribosylaminoformimino)-1-(5-phosphoribosyl)-imidazole-4-carboxamide. Phosphoribosyl-AMP + H2O <=> 5-(5-Phospho-D-ribosylaminoformimino)-1-(5-phosphoribosyl)-imidazole-4-carboxamide (R04037, EC 3.5.4.19). Catalysed by phosphoribosyl-AMP cyclohydrolase: RG1141_CH18250.
Step 4: 5-(5-Phospho-D-ribosylaminoformimino)-1-(5-phosphoribosyl)-imidazole-4-carboxamide <=> N-(5'-Phospho-D-1'-ribulosylformimino)-5-amino-1-(5''-phospho-D-ribosyl)-4-imidazolecarboxamide (R04640, EC 5.3.1.16). Catalysed by phosphoribosylformimino-5-aminoimidazole carboxamide ribotide isomerase: RG1141_CH40270.
Step 5: N-(5'-Phospho-D-1'-ribulosylformimino)-5-amino-1-(5''-phospho-D-ribosyl)-4-imidazolecarboxamide <=> D-erythro-1-(Imidazol-4-yl)glycerol 3-phosphate. N-(5'-Phospho-D-1'-ribulosylformimino)-5-amino-1-(5''-phospho-D-ribosyl)-4-imidazolecarboxamide + L-Glutamine <=> D-erythro-1-(Imidazol-4-yl)glycerol 3-phosphate + 1-(5'-Phosphoribosyl)-5-amino-4-imidazolecarboxamide + L-Glutamate (R04558, EC 4.3.2.10). Catalysed by imidazole glycerol-phosphate synthase subunit HisF: hisF (RG1141_CH40260); imidazole glycerol-phosphate synthase subunit HisH: RG1141_CH40280.
Step 6: D-erythro-1-(Imidazol-4-yl)glycerol 3-phosphate <=> 3-(Imidazol-4-yl)-2-oxopropyl phosphate. D-erythro-1-(Imidazol-4-yl)glycerol 3-phosphate <=> 3-(Imidazol-4-yl)-2-oxopropyl phosphate + H2O (R03457, EC 4.2.1.19). Catalysed by imidazoleglycerol-phosphate dehydratase: RG1141_CH40300.
Step 7: 3-(Imidazol-4-yl)-2-oxopropyl phosphate <=> L-Histidinol phosphate. L-Histidinol phosphate + 2-Oxoglutarate <=> 3-(Imidazol-4-yl)-2-oxopropyl phosphate + L-Glutamate (R03243, EC 2.6.1.9). Catalysed by histidinol-phosphate aminotransferase: RG1141_CH09260, RG1141_CH35400, RG1141_CH37450.
Step 8: L-Histidinol phosphate <=> L-Histidinol. L-Histidinol phosphate + H2O <=> L-Histidinol + Orthophosphate (R03013, EC 3.1.3.15). Catalysed by histidinol-phosphatase: RG1141_CH30170.
Step 9: L-Histidinol <=> L-Histidinal. L-Histidinol + NAD+ <=> L-Histidinal + NADH + H+ (R03012, EC 1.1.1.23). Catalysed by histidinol dehydrogenase: RG1141_PA05700.
Step 10: L-Histidinal <=> L-Histidine. L-Histidinal + H2O + NAD+ <=> L-Histidine + NADH + H+ (R01163, EC 1.1.1.23). Catalysed by histidinol dehydrogenase: RG1141_PA05700.

[Lysine biosynthesis, succinyl-DAP pathway, aspartate => lysine (module M00016, complete in this genome)]
Step 1: L-Aspartate <=> 4-Phospho-L-aspartate. ATP + L-Aspartate <=> ADP + 4-Phospho-L-aspartate (R00480, EC 2.7.2.4). Catalysed by aspartate kinase: RG1141_CH04530.
Step 2: 4-Phospho-L-aspartate <=> L-Aspartate 4-semialdehyde. L-Aspartate 4-semialdehyde + Orthophosphate + NADP+ <=> 4-Phospho-L-aspartate + NADPH + H+ (R02291, EC 1.2.1.11). Catalysed by aspartate-semialdehyde dehydrogenase: RG1141_CH39580.
Step 3: L-Aspartate 4-semialdehyde <=> (2S,4S)-4-Hydroxy-2,3,4,5-tetrahydrodipicolinate. L-Aspartate 4-semialdehyde + Pyruvate <=> (2S,4S)-4-Hydroxy-2,3,4,5-tetrahydrodipicolinate + H2O (R10147, EC 4.3.3.7). Catalysed by 4-hydroxy-tetrahydrodipicolinate synthase: RG1141_CH01010, RG1141_CH09350, RG1141_CH22650, RG1141_CH22950, RG1141_CH34630, RG1141_CH34650, RG1141_CH40560, RG1141_PA02530, RG1141_PA03190, RG1141_PA04340, RG1141_PA11930, RG1141_PA12190, RG1141_PA12850, RG1141_PA15040.
